Pathway: Lysine degradation - Rhizobium sp. C104
KEGG pathway rhic00310
Organism: Rhizobium sp. C104 (Prokaryotes > Bacteria > Alphaproteobacteria > Rhizobium)
Genes are placed on KEGG's reference pathway by orthology. The organism may not use every step.
Only part of this genome's gene assignments is listed here.
Class: Metabolism > Amino acid metabolism

Reactions
- [Dihydrolipoyllysine-residue succinyltransferase] S-glutaryldihydrolipoyllysine => Glutaryl-CoA. Glutaryl-CoA + Enzyme N6-(dihydrolipoyl)lysine <=> CoA + [Dihydrolipoyllysine-residue succinyltransferase] S-glutaryldihydrolipoyllysine (R02571, EC 2.3.1.61). Catalysed by 2-oxoglutarate dehydrogenase E2 component (dihydrolipoamide succinyltransferase): odhB (MF410_20700).
- Enzyme N6-(dihydrolipoyl)lysine => Enzyme N6-(lipoyl)lysine. Enzyme N6-(dihydrolipoyl)lysine + NAD+ <=> Enzyme N6-(lipoyl)lysine + NADH + H+ (R07618, EC 1.8.1.4). Catalysed by dihydrolipoyl dehydrogenase: lpdA (MF410_08780), lpdA (MF410_20725), lpdA (MF410_34865).
